filtered-Reactions.tbl (DriesClose/Validation-PaRMMoSaHN): pyrimidine deoxyribonucleotides de novo biosynthesis I
Organism: an organism or community that the file does not name
38 reactions and 22 genes.

1. ATP phosphohydrolase (protein-secreting), EC 7.1.2.2, 3.6.3.14
   H2O + ATP -> Phosphate + H+ + ADP  (cytosol)
   Genes: (MAHDIM_10025 and MAHDIM_10035) or MAHDIM_01930 or MAHDIM_01935 or MAHDIM_02195 or MAHDIM_02200 or MAHDIM_04295 or MAHDIM_04320 or MAHDIM_05785 or MAHDIM_05940 or MAHDIM_07255 or MAHDIM_07260 or MAHDIM_09680 or MAHDIM_09685 or MAHDIM_10005 or MAHDIM_10190
   KEGG R00086; MetaNetX MNXR96131

2. NAD+ phosphohydrolase, EC 3.6.1.23, 3.6.1.9, 3.6.1.19
   H2O + NAD -> 2 H+ + AMP + Nicotinamide ribonucleotide  (cytosol)
   Genes: MAHDIM_01495
   KEGG R00103; MetaNetX MNXR101861

3. UTP phosphohydrolase, EC 3.6.1.15
   H2O + UTP -> Phosphate + H+ + UDP  (cytosol)
   Genes: MAHDIM_05940
   KEGG R00159; MetaNetX MNXR101933

4. FAD nucleotidohydrolase, EC 3.6.1.23, 3.6.1.9, 3.6.1.19
   H2O + FAD -> 2 H+ + AMP + FMN  (cytosol)
   Genes: MAHDIM_01495
   KEGG R00160; MetaNetX MNXR99209

5. TMDSf, EC 2.1.1.45
   5-10-Methylenetetrahydrofolate + dUMP + FMNH2 <-> H+ + FMN + Tetrahydrofolate + dTMP  (cytosol)
   Genes: MAHDIM_08370

6. ATP:dTMP phosphotransferase, EC 2.7.4.12, 2.7.4.13, 2.7.4.9
   H+ + ATP + dTMP <-> ADP + dTDP  (cytosol)
   Genes: MAHDIM_02620 or MAHDIM_11015
   KEGG R02094; MetaNetX MNXR97804

7. UDP-glucose glucophosphohydrolase, EC 3.6.1.23, 3.6.1.9, 3.6.1.19
   H2O + UDP-glucose -> 2 H+ + UMP + Glucose-1-phosphate  (cytosol)
   Genes: MAHDIM_01495
   MetaNetX MNXR105070

8. GTP phosphohydrolase (vesicle-releasing), EC 3.6.1.15
   H2O + GTP -> Phosphate + H+ + GDP  (cytosol)
   Genes: MAHDIM_05940
   KEGG R00335; MetaNetX MNXR102043

9. GTP diphosphohydrolase (diphosphate-forming), EC 3.6.1.23, 3.6.1.9, 3.6.1.19
   H2O + GTP -> PPi + 2 H+ + GMP  (cytosol)
   Genes: MAHDIM_01495
   KEGG R00426; MetaNetX MNXR102052

10. 3'-phosphoadenylyl-sulfate sulfohydrolase, EC 3.6.1.23, 3.6.1.9, 3.6.1.19
   H2O + 3-phosphoadenylylsulfate -> 2 H+ + Adenosine 3-5-bisphosphate + Sulfate  (cytosol)
   Genes: MAHDIM_01495
   KEGG R00507; MetaNetX MNXR102378

11. CTP phosphohydrolase, EC 3.6.1.15
   H2O + CTP -> Phosphate + H+ + CDP  (cytosol)
   Genes: MAHDIM_05940
   KEGG R00569; MetaNetX MNXR102045

12. 2'-Deoxycytidine diphosphate:oxidized-thioredoxin 2'-oxidoreductase, EC 1.17.4.1
   CDP + trdrd -> H2O + dCDP + trdox  (cytosol)
   Genes: MAHDIM_05965 and MAHDIM_05970
   KEGG R02024; MetaNetX MNXR104064

13. 2'-Deoxyribonucleoside diphosphate:oxidized-thioredoxin 2'-oxidoreductase, EC 1.17.4.1
   H2O + trdox + 2'-Deoxyribonucleoside diphosphate <-> trdrd + Ribonucleoside diphosphate  (cytosol)
   Genes: MAHDIM_05965 and MAHDIM_05970
   KEGG R04294; MetaNetX MNXR108790

14. 2'-Deoxyadenosine 5'-diphosphate:oxidized-thioredoxin 2'-oxidoreductase, EC 1.17.4.1
   ADP + trdrd -> H2O + dADP + trdox  (cytosol)
   Genes: MAHDIM_05965 and MAHDIM_05970
   KEGG R02017; MetaNetX MNXR104060

15. 2'-Deoxyguanosine 5'-diphosphate:oxidized-thioredoxin 2'-oxidoreductase, EC 1.17.4.1
   GDP + trdrd -> H2O + dGDP + trdox  (cytosol)
   Genes: MAHDIM_05965 and MAHDIM_05970
   KEGG R02019; MetaNetX MNXR104062

16. 2'-Deoxyuridine 5'-diphosphate:oxidized-thioredoxin 2'-oxidoreductase, EC 1.17.4.1
   UDP + trdrd -> H2O + dUDP + trdox  (cytosol)
   Genes: MAHDIM_05965 and MAHDIM_05970
   KEGG R02018; MetaNetX MNXR104066

17. ATP:dUMP phosphotransferase, EC 2.7.4.12, 2.7.4.13, 2.7.4.9
   H+ + ATP + dUMP <-> ADP + dUDP  (cytosol)
   Genes: MAHDIM_02620
   KEGG R02098; MetaNetX MNXR105160

18. Thiamin diphosphate phosphohydrolase, EC 3.6.1.15
   H2O + TPP -> Phosphate + 2 H+ + Thiamine phosphate  (cytosol)
   Genes: MAHDIM_05940
   KEGG R00615; MetaNetX MNXR104756

19. Uridine triphosphate pyrophosphohydrolase, EC 3.6.1.23, 3.6.1.9, 3.6.1.19
   H2O + UTP -> PPi + 2 H+ + UMP  (cytosol)
   Genes: MAHDIM_01495
   KEGG R00662; MetaNetX MNXR102055

20. ITP phosphohydrolase, EC 3.6.1.15
   H2O + ITP -> Phosphate + H+ + IDP  (cytosol)
   Genes: MAHDIM_05940
   KEGG R00719; MetaNetX MNXR100892

21. Inosine 5'-triphosphate pyrophosphohydrolase, EC 3.6.1.23, 3.6.1.9, 3.6.1.19
   H2O + ITP -> PPi + 2 H+ + IMP  (cytosol)
   Genes: MAHDIM_01495
   KEGG R00720; MetaNetX MNXR102056

22. 2'-Deoxyguanosine 5'-triphosphate diphosphohydrolase, EC 3.6.1.23, 3.6.1.9, 3.6.1.19
   H2O + dGTP -> PPi + 2 H+ + dGMP  (cytosol)
   Genes: MAHDIM_01495
   KEGG R01855; MetaNetX MNXR102049

23. dUTP nucleotidohydrolase, EC 3.6.1.23, 3.6.1.9, 3.6.1.19
   H2O + dUTP -> PPi + 2 H+ + dUMP  (cytosol)
   Genes: MAHDIM_01495
   KEGG R02100; MetaNetX MNXR97822

24. 5,10-Methylenetetrahydrofolate:dUMP C-methyltransferase, EC 2.1.1.45
   5-10-Methylenetetrahydrofolate + dUMP -> Dihydrofolate + dTMP  (cytosol)
   Genes: MAHDIM_08370
   KEGG R02101; MetaNetX MNXR104889

25. NTP phosphohydrolase, EC 3.6.1.15
   H2O + NTP -> Phosphate + H+ + NDP  (cytosol)
   Genes: MAHDIM_05940
   KEGG R02319; MetaNetX MNXR107440

26. dUTP nucleotidohydrolase, EC 3.6.1.15
   H2O + dUTP -> Phosphate + H+ + dUDP  (cytosol)
   Genes: MAHDIM_05940
   KEGG R02330; MetaNetX MNXR102047

27. XTP pyrophosphohydrolase, EC 3.6.1.23, 3.6.1.9, 3.6.1.19
   H2O + XTP -> PPi + 2 H+ + XMP  (cytosol)
   Genes: MAHDIM_01495
   KEGG R02720; MetaNetX MNXR102051

28. Deamino-NAD+ nucleotidohydrolase, EC 3.6.1.23, 3.6.1.9, 3.6.1.19
   H2O + Deamido-NAD -> 2 H+ + AMP + Nicotinate ribonucleotide  (cytosol)
   Genes: MAHDIM_01495
   KEGG R03004; MetaNetX MNXR97624

29. Dephospho-CoA nucleotidohydrolase, EC 3.6.1.23, 3.6.1.9, 3.6.1.19
   H2O + Dephospho-CoA -> 2 H+ + AMP + Phosphopantetheine  (cytosol)
   Genes: MAHDIM_01495
   KEGG R03036; MetaNetX MNXR97763

30. 2'-Deoxyinosine-5'-triphosphate pyrophosphohydrolase, EC 3.6.1.23, 3.6.1.9, 3.6.1.19
   H2O + dITP -> PPi + 2 H+ + dIMP  (cytosol)
   Genes: MAHDIM_01495
   KEGG R03531; MetaNetX MNXR102050

31. Dinucleotide nucleotidohydrolase, EC 3.6.1.23, 3.6.1.9, 3.6.1.19
   H2O + Dinucleotide -> 2 Mononucleotide  (cytosol)
   Genes: MAHDIM_01495
   KEGG R00056; MetaNetX MNXR106363

32. nucleoside-triphosphatase (dITP), EC 3.6.1.15
   H2O + dITP -> Phosphate + H+ + dIDP  (cytosol)
   Genes: MAHDIM_05940

33. nucleoside-triphosphatase (XTP), EC 3.6.1.15
   H2O + XTP -> Phosphate + H+ + XDP  (cytosol)
   Genes: MAHDIM_05940
   MetaNetX MNXR102041

34. nucleoside triphosphate phosphohydrolase, EC 3.6.1.15
   H2O + dGTP -> Phosphate + H+ + dGDP  (cytosol)
   Genes: MAHDIM_05940
   MetaNetX MNXR102044

35. nucleoside triphosphate phosphohydrolase, EC 3.6.1.15
   H2O + dATP -> Phosphate + H+ + dADP  (cytosol)
   Genes: MAHDIM_05940
   MetaNetX MNXR102042

36. nucleoside triphosphate phosphohydrolase, EC 3.6.1.15
   H2O + dCTP -> Phosphate + H+ + dCDP  (cytosol)
   Genes: MAHDIM_05940
   MetaNetX MNXR102046

37. inosine triphosphate pyrophosphatase, EC 3.6.1.23, 3.6.1.9, 3.6.1.19
   H2O + 6-Thioinosine-5'-triphosphate -> PPi + H+ + 6-Thioinosine 5'-monophosphate  (cytosol)
   Genes: MAHDIM_01495
   KEGG R08243; MetaNetX MNXR111800

38. NUCLEOSIDE-TRIPHOSPHATASE-RXN, EC 3.6.1.15
   H2O + TTP -> Phosphate + H+ + dTDP  (cytosol)
   Genes: MAHDIM_05940